A KEGG organism pathway
Organism: Paenibacillus algicola (Prokaryotes > Bacteria > Bacilli > Paenibacillus) (part 1 of 2)
Projected from a reference pathway through KEGG orthologs, so not all of it need apply to this organism.

## Reaction sequence 1
1) Pyruvate <=> (S)-2-Acetolactate. (S)-2-Acetolactate + CO2 <=> 2 Pyruvate (R00226, EC 2.2.1.6). Catalysed by acetolactate synthase I/II/III large subunit: E6C60_0388, E6C60_3207; acetolactate synthase I/III small subunit: E6C60_3206.
2) (S)-2-Acetolactate <=> 3-Hydroxy-3-methyl-2-oxobutanoic acid (R05071, EC 1.1.1.86). Catalysed by ketol-acid reductoisomerase: E6C60_3205.
3) 3-Hydroxy-3-methyl-2-oxobutanoic acid <=> (R)-2,3-Dihydroxy-3-methylbutanoate. (R)-2,3-Dihydroxy-3-methylbutanoate + NADP+ <=> 3-Hydroxy-3-methyl-2-oxobutanoic acid + NADPH + H+ (R04440, EC 1.1.1.86). Catalysed by ketol-acid reductoisomerase: E6C60_3205.
Alternative to steps 2-3: (S)-2-Acetolactate => (R)-2,3-Dihydroxy-3-methylbutanoate. (R)-2,3-Dihydroxy-3-methylbutanoate + NADP+ <=> (S)-2-Acetolactate + NADPH + H+ (R04439, EC 1.1.1.86). Catalysed by ketol-acid reductoisomerase: E6C60_3205.
4) (R)-2,3-Dihydroxy-3-methylbutanoate <=> 3-Methyl-2-oxobutanoic acid. (R)-2,3-Dihydroxy-3-methylbutanoate <=> 3-Methyl-2-oxobutanoic acid + H2O (R04441, EC 4.2.1.9). Catalysed by dihydroxy-acid dehydratase: E6C60_1351.
5) 3-Methyl-2-oxobutanoic acid <=> L-Valine. L-Valine + 2-Oxoglutarate <=> 3-Methyl-2-oxobutanoic acid + L-Glutamate (R01214, EC 2.6.1.42). Catalysed by branched-chain amino acid aminotransferase: E6C60_2270.
6) New starting compound: 2-Oxobutanoate <=> (S)-2-Aceto-2-hydroxybutanoate. Pyruvate + 2-Oxobutanoate <=> (S)-2-Aceto-2-hydroxybutanoate + CO2 (R08648, EC 2.2.1.6). Catalysed by acetolactate synthase I/II/III large subunit: E6C60_0388, E6C60_3207; acetolactate synthase I/III small subunit: E6C60_3206.
7) (S)-2-Aceto-2-hydroxybutanoate <=> (R)-3-Hydroxy-3-methyl-2-oxopentanoate (R05069, EC 1.1.1.86). Catalysed by ketol-acid reductoisomerase: E6C60_3205.
8) (R)-3-Hydroxy-3-methyl-2-oxopentanoate <=> (R)-2,3-Dihydroxy-3-methylpentanoate. (R)-2,3-Dihydroxy-3-methylpentanoate + NADP+ <=> (R)-3-Hydroxy-3-methyl-2-oxopentanoate + NADPH + H+ (R05068, EC 1.1.1.86). Catalysed by ketol-acid reductoisomerase: E6C60_3205.
9) (R)-2,3-Dihydroxy-3-methylpentanoate <=> (S)-3-Methyl-2-oxopentanoic acid. (R)-2,3-Dihydroxy-3-methylpentanoate <=> (S)-3-Methyl-2-oxopentanoic acid + H2O (R05070, EC 4.2.1.9). Catalysed by dihydroxy-acid dehydratase: E6C60_1351.
10) (S)-3-Methyl-2-oxopentanoic acid <=> L-Isoleucine. L-Isoleucine + 2-Oxoglutarate <=> (S)-3-Methyl-2-oxopentanoic acid + L-Glutamate (R02199, EC 2.6.1.42). Catalysed by branched-chain amino acid aminotransferase: E6C60_2270.

## Reaction sequence 2
1) 5-Phospho-alpha-D-ribose 1-diphosphate <=> 1-(5-Phospho-D-ribosyl)-ATP. 1-(5-Phospho-D-ribosyl)-ATP + Diphosphate <=> ATP + 5-Phospho-alpha-D-ribose 1-diphosphate (R01071, EC 2.4.2.17). Catalysed by ATP phosphoribosyltransferase: E6C60_0147; ATP phosphoribosyltransferase regulatory subunit: E6C60_0146.
2) 1-(5-Phospho-D-ribosyl)-ATP <=> Phosphoribosyl-AMP. 1-(5-Phospho-D-ribosyl)-ATP + H2O <=> Phosphoribosyl-AMP + Diphosphate (R04035, EC 3.6.1.31). Catalysed by phosphoribosyl-AMP cyclohydrolase / phosphoribosyl-ATP pyrophosphohydrolase: E6C60_0153.
3) Phosphoribosyl-AMP <=> 5-(5-Phospho-D-ribosylaminoformimino)-1-(5-phosphoribosyl)-imidazole-4-carboxamide. Phosphoribosyl-AMP + H2O <=> 5-(5-Phospho-D-ribosylaminoformimino)-1-(5-phosphoribosyl)-imidazole-4-carboxamide (R04037, EC 3.5.4.19). Catalysed by phosphoribosyl-AMP cyclohydrolase / phosphoribosyl-ATP pyrophosphohydrolase: E6C60_0153.
4) 5-(5-Phospho-D-ribosylaminoformimino)-1-(5-phosphoribosyl)-imidazole-4-carboxamide <=> N-(5'-Phospho-D-1'-ribulosylformimino)-5-amino-1-(5''-phospho-D-ribosyl)-4-imidazolecarboxamide (R04640, EC 5.3.1.16). Catalysed by phosphoribosylformimino-5-aminoimidazole carboxamide ribotide isomerase: E6C60_0151, E6C60_0676.
5) N-(5'-Phospho-D-1'-ribulosylformimino)-5-amino-1-(5''-phospho-D-ribosyl)-4-imidazolecarboxamide <=> D-erythro-1-(Imidazol-4-yl)glycerol 3-phosphate. N-(5'-Phospho-D-1'-ribulosylformimino)-5-amino-1-(5''-phospho-D-ribosyl)-4-imidazolecarboxamide + L-Glutamine <=> D-erythro-1-(Imidazol-4-yl)glycerol 3-phosphate + 1-(5'-Phosphoribosyl)-5-amino-4-imidazolecarboxamide + L-Glutamate (R04558, EC 4.3.2.10). Catalysed by imidazole glycerol-phosphate synthase subunit HisF: E6C60_0152, E6C60_0679; imidazole glycerol-phosphate synthase subunit HisH: E6C60_0150, E6C60_0678.
6) D-erythro-1-(Imidazol-4-yl)glycerol 3-phosphate <=> 3-(Imidazol-4-yl)-2-oxopropyl phosphate. D-erythro-1-(Imidazol-4-yl)glycerol 3-phosphate <=> 3-(Imidazol-4-yl)-2-oxopropyl phosphate + H2O (R03457, EC 4.2.1.19). Catalysed by imidazoleglycerol-phosphate dehydratase: E6C60_0149.
7) 3-(Imidazol-4-yl)-2-oxopropyl phosphate <=> L-Histidinol phosphate. L-Histidinol phosphate + 2-Oxoglutarate <=> 3-(Imidazol-4-yl)-2-oxopropyl phosphate + L-Glutamate (R03243, EC 2.6.1.9). Catalysed by histidinol-phosphate aminotransferase: E6C60_1860.
8) L-Histidinol phosphate <=> L-Histidinol. L-Histidinol phosphate + H2O <=> L-Histidinol + Orthophosphate (R03013, EC 3.1.3.15). Catalysed by histidinol-phosphatase (PHP family): E6C60_0154, E6C60_3425.
9) L-Histidinol <=> L-Histidinal. L-Histidinol + NAD+ <=> L-Histidinal + NADH + H+ (R03012, EC 1.1.1.23). Catalysed by histidinol dehydrogenase: E6C60_0148.
10) L-Histidinal <=> L-Histidine. L-Histidinal + H2O + NAD+ <=> L-Histidine + NADH + H+ (R01163, EC 1.1.1.23). Catalysed by histidinol dehydrogenase: E6C60_0148.

## Reaction sequence 3
1) GTP <=> 2,5-Diamino-6-(5-phospho-D-ribosylamino)pyrimidin-4(3H)-one. GTP + 4 H2O <=> Formate + 2,5-Diamino-6-(5-phospho-D-ribosylamino)pyrimidin-4(3H)-one + 2 Orthophosphate (R00425, EC 3.5.4.25). Catalysed by 3,4-dihydroxy 2-butanone 4-phosphate synthase / GTP cyclohydrolase II: E6C60_1797.
2) 2,5-Diamino-6-(5-phospho-D-ribosylamino)pyrimidin-4(3H)-one <=> 5-Amino-6-(5'-phosphoribosylamino)uracil. 2,5-Diamino-6-(5-phospho-D-ribosylamino)pyrimidin-4(3H)-one + H2O <=> 5-Amino-6-(5'-phosphoribosylamino)uracil + Ammonia (R03459, EC 3.5.4.26). Catalysed by diaminohydroxyphosphoribosylaminopyrimidine deaminase / 5-amino-6-(5-phosphoribosylamino)uracil reductase: E6C60_1795.
3) 5-Amino-6-(5'-phosphoribosylamino)uracil <=> 5-Amino-6-(5'-phospho-D-ribitylamino)uracil. 5-Amino-6-(5'-phospho-D-ribitylamino)uracil + NADP+ <=> 5-Amino-6-(5'-phosphoribosylamino)uracil + NADPH + H+ (R03458, EC 1.1.1.193). Catalysed by diaminohydroxyphosphoribosylaminopyrimidine deaminase / 5-amino-6-(5-phosphoribosylamino)uracil reductase: E6C60_1795.
4) 5-Amino-6-(5'-phospho-D-ribitylamino)uracil <=> 5-Amino-6-(1-D-ribitylamino)uracil. 5-Amino-6-(5'-phospho-D-ribitylamino)uracil + H2O <=> 5-Amino-6-(1-D-ribitylamino)uracil + Orthophosphate (R07280, EC 3.1.3.104). Catalysed by 5-amino-6-(5-phospho-D-ribitylamino)uracil phosphatase: E6C60_3471.
5) New starting compound: D-Ribulose 5-phosphate <=> L-3,4-Dihydroxybutan-2-one 4-phosphate. D-Ribulose 5-phosphate <=> L-3,4-Dihydroxybutan-2-one 4-phosphate + Formate (R07281, EC 4.1.99.12). Catalysed by 3,4-dihydroxy 2-butanone 4-phosphate synthase / GTP cyclohydrolase II: E6C60_1797.
6) 5-Amino-6-(1-D-ribitylamino)uracil + L-3,4-Dihydroxybutan-2-one 4-phosphate <=> 6,7-Dimethyl-8-(D-ribityl)lumazine. 5-Amino-6-(1-D-ribitylamino)uracil + L-3,4-Dihydroxybutan-2-one 4-phosphate <=> 6,7-Dimethyl-8-(D-ribityl)lumazine + 2 H2O + Orthophosphate (R04457, EC 2.5.1.78). Catalysed by 6,7-dimethyl-8-ribityllumazine synthase: E6C60_1798.
7) 6,7-Dimethyl-8-(D-ribityl)lumazine <=> Riboflavin. 2 6,7-Dimethyl-8-(D-ribityl)lumazine <=> Riboflavin + 5-Amino-6-(1-D-ribitylamino)uracil (R00066, EC 2.5.1.9). Catalysed by riboflavin synthase: E6C60_1796.
8) Riboflavin <=> FMN. ATP + Riboflavin <=> ADP + FMN (R00549, EC 2.7.1.26). Catalysed by riboflavin kinase / FMN adenylyltransferase: E6C60_2459.
9) FMN <=> FAD. ATP + FMN <=> Diphosphate + FAD (R00161, EC 2.7.7.2). Catalysed by riboflavin kinase / FMN adenylyltransferase: E6C60_2459.

## Reaction sequence 4
1) D-Glyceraldehyde 3-phosphate + Pyruvate <=> 1-Deoxy-D-xylulose 5-phosphate. Pyruvate + D-Glyceraldehyde 3-phosphate <=> 1-Deoxy-D-xylulose 5-phosphate + CO2 (R05636, EC 2.2.1.7). Catalysed by 1-deoxy-D-xylulose-5-phosphate synthase: E6C60_1760.
2) 1-Deoxy-D-xylulose 5-phosphate <=> 2-C-Methyl-D-erythritol 4-phosphate. 2-C-Methyl-D-erythritol 4-phosphate + NADP+ <=> 1-Deoxy-D-xylulose 5-phosphate + NADPH + H+ (R05688, EC 1.1.1.267). Catalysed by 1-deoxy-D-xylulose-5-phosphate reductoisomerase: E6C60_2471.
3) 2-C-Methyl-D-erythritol 4-phosphate <=> 4-(Cytidine 5'-diphospho)-2-C-methyl-D-erythritol. 2-C-Methyl-D-erythritol 4-phosphate + CTP <=> 4-(Cytidine 5'-diphospho)-2-C-methyl-D-erythritol + Diphosphate (R05633, EC 2.7.7.60). Catalysed by 2-C-methyl-D-erythritol 4-phosphate cytidylyltransferase: E6C60_3759.
4) 4-(Cytidine 5'-diphospho)-2-C-methyl-D-erythritol <=> 2-Phospho-4-(cytidine 5'-diphospho)-2-C-methyl-D-erythritol. 4-(Cytidine 5'-diphospho)-2-C-methyl-D-erythritol + ATP <=> 2-Phospho-4-(cytidine 5'-diphospho)-2-C-methyl-D-erythritol + ADP (R05634, EC 2.7.1.148). Catalysed by 4-diphosphocytidyl-2-C-methyl-D-erythritol kinase: E6C60_0035.
5) 2-Phospho-4-(cytidine 5'-diphospho)-2-C-methyl-D-erythritol <=> 2-C-Methyl-D-erythritol 2,4-cyclodiphosphate. 2-Phospho-4-(cytidine 5'-diphospho)-2-C-methyl-D-erythritol <=> 2-C-Methyl-D-erythritol 2,4-cyclodiphosphate + CMP (R05637, EC 4.6.1.12). Catalysed by 2-C-methyl-D-erythritol 2,4-cyclodiphosphate synthase: E6C60_3758.
6) 2-C-Methyl-D-erythritol 2,4-cyclodiphosphate <=> 1-Hydroxy-2-methyl-2-butenyl 4-diphosphate. 2-C-Methyl-D-erythritol 2,4-cyclodiphosphate + 2 Reduced ferredoxin <=> 1-Hydroxy-2-methyl-2-butenyl 4-diphosphate + H2O + 2 Oxidized ferredoxin (R08689, EC 1.17.7.1). Catalysed by (E)-4-hydroxy-3-methylbut-2-enyl-diphosphate synthase: E6C60_1236. Alternatively: 1-Hydroxy-2-methyl-2-butenyl 4-diphosphate + H2O + Oxidized flavodoxin <=> 2-C-Methyl-D-erythritol 2,4-cyclodiphosphate + Reduced flavodoxin (R10859, EC 1.17.7.3). Catalysed by (E)-4-hydroxy-3-methylbut-2-enyl-diphosphate synthase: E6C60_1236.
7) 1-Hydroxy-2-methyl-2-butenyl 4-diphosphate <=> Isopentenyl diphosphate. 1-Hydroxy-2-methyl-2-butenyl 4-diphosphate + 2 Reduced ferredoxin + 2 H+ <=> Isopentenyl diphosphate + 2 Oxidized ferredoxin + H2O (R05884, EC 1.17.7.4). Catalysed by 4-hydroxy-3-methylbut-2-en-1-yl diphosphate reductase: E6C60_3151.
8) Isopentenyl diphosphate <=> Dimethylallyl diphosphate (R01123, EC 5.3.3.2). Catalysed by isopentenyl-diphosphate Delta-isomerase: E6C60_3923.

## Reaction sequence 5
1) L-Aspartate <=> 4-Phospho-L-aspartate. ATP + L-Aspartate <=> ADP + 4-Phospho-L-aspartate (R00480, EC 2.7.2.4). Catalysed by aspartate kinase: E6C60_1739, E6C60_2450.
2) 4-Phospho-L-aspartate <=> L-Aspartate 4-semialdehyde. L-Aspartate 4-semialdehyde + Orthophosphate + NADP+ <=> 4-Phospho-L-aspartate + NADPH + H+ (R02291, EC 1.2.1.11). Catalysed by aspartate-semialdehyde dehydrogenase: E6C60_2451.
3) L-Aspartate 4-semialdehyde <=> (2S,4S)-4-Hydroxy-2,3,4,5-tetrahydrodipicolinate. L-Aspartate 4-semialdehyde + Pyruvate <=> (2S,4S)-4-Hydroxy-2,3,4,5-tetrahydrodipicolinate + H2O (R10147, EC 4.3.3.7). Catalysed by 4-hydroxy-tetrahydrodipicolinate synthase: E6C60_2449.
4) (2S,4S)-4-Hydroxy-2,3,4,5-tetrahydrodipicolinate <=> 2,3,4,5-Tetrahydrodipicolinate. 2,3,4,5-Tetrahydrodipicolinate + NAD+ + H2O <=> (2S,4S)-4-Hydroxy-2,3,4,5-tetrahydrodipicolinate + NADH + H+ (R04198, EC 1.17.1.8). Catalysed by 4-hydroxy-tetrahydrodipicolinate reductase: E6C60_1878. Alternatively: 2,3,4,5-Tetrahydrodipicolinate + NADP+ + H2O <=> (2S,4S)-4-Hydroxy-2,3,4,5-tetrahydrodipicolinate + NADPH + H+ (R04199, EC 1.17.1.8). Catalysed by 4-hydroxy-tetrahydrodipicolinate reductase: E6C60_1878.
5) 2,3,4,5-Tetrahydrodipicolinate <=> LL-2,6-Diaminoheptanedioate. LL-2,6-Diaminoheptanedioate + 2-Oxoglutarate <=> 2,3,4,5-Tetrahydrodipicolinate + L-Glutamate + H2O (R07613, EC 2.6.1.83). Catalysed by LL-diaminopimelate aminotransferase: E6C60_0387, E6C60_1545.
6) LL-2,6-Diaminoheptanedioate <=> meso-2,6-Diaminoheptanedioate (R02735, EC 5.1.1.7). Catalysed by diaminopimelate epimerase: E6C60_1640.
7) meso-2,6-Diaminoheptanedioate <=> L-Lysine. meso-2,6-Diaminoheptanedioate <=> L-Lysine + CO2 (R00451, EC 4.1.1.20). Catalysed by diaminopimelate decarboxylase: E6C60_1793.

## Reaction sequence 6
1) L-Glutamyl-tRNA(Glu) <=> (S)-4-Amino-5-oxopentanoate. L-Glutamyl-tRNA(Glu) + NADPH + H+ <=> (S)-4-Amino-5-oxopentanoate + tRNA(Glu) + NADP+ (R04109, EC 1.2.1.70). Catalysed by glutamyl-tRNA reductase: E6C60_1242.
2) (S)-4-Amino-5-oxopentanoate <=> 5-Aminolevulinate. 5-Aminolevulinate <=> (S)-4-Amino-5-oxopentanoate (R02272, EC 5.4.3.8). Catalysed by glutamate-1-semialdehyde 2,1-aminomutase: E6C60_0650, E6C60_1248.
3) 5-Aminolevulinate <=> Porphobilinogen. 2 5-Aminolevulinate <=> Porphobilinogen + 2 H2O (R00036, EC 4.2.1.24). Catalysed by porphobilinogen synthase: E6C60_1247.
4) Porphobilinogen <=> Hydroxymethylbilane. 4 Porphobilinogen + H2O <=> Hydroxymethylbilane + 4 Ammonia (R00084, EC 2.5.1.61). Catalysed by hydroxymethylbilane synthase: E6C60_1245.
5) Hydroxymethylbilane <=> Uroporphyrinogen III. Hydroxymethylbilane <=> Uroporphyrinogen III + H2O (R03165, EC 4.2.1.75). Catalysed by uroporphyrinogen-III synthase: E6C60_3953; uroporphyrinogen III methyltransferase / synthase: E6C60_1246.
6) Uroporphyrinogen III <=> Precorrin 2. 2 S-Adenosyl-L-methionine + Uroporphyrinogen III <=> 2 S-Adenosyl-L-homocysteine + Precorrin 2 (R03194, EC 2.1.1.107). Catalysed by uroporphyrinogen III methyltransferase / synthase: E6C60_1246.
7) Precorrin 2 <=> Sirohydrochlorin. Precorrin 2 + NAD+ <=> Sirohydrochlorin + NADH + H+ (R03947, EC 1.3.1.76). Catalysed by precorrin-2 dehydrogenase: E6C60_1244.
8) Sirohydrochlorin <=> Siroheme. Siroheme + 2 H+ <=> Fe2+ + Sirohydrochlorin (R02864, EC 4.99.1.4). Catalysed by sirohydrochlorin ferrochelatase: E6C60_0738.

## Reaction sequence 7
1) Phosphoenolpyruvate + D-Erythrose 4-phosphate <=> 2-Dehydro-3-deoxy-D-arabino-heptonate 7-phosphate. Phosphoenolpyruvate + D-Erythrose 4-phosphate + H2O <=> 2-Dehydro-3-deoxy-D-arabino-heptonate 7-phosphate + Orthophosphate (R01826, EC 2.5.1.54). Catalysed by 3-deoxy-7-phosphoheptulonate synthase: E6C60_3145.
2) 2-Dehydro-3-deoxy-D-arabino-heptonate 7-phosphate <=> 3-Dehydroquinate. 2-Dehydro-3-deoxy-D-arabino-heptonate 7-phosphate <=> 3-Dehydroquinate + Orthophosphate (R03083, EC 4.2.3.4). Catalysed by 3-dehydroquinate synthase: E6C60_1852.
3) 3-Dehydroquinate <=> 3-Dehydroshikimate. 3-Dehydroquinate <=> 3-Dehydroshikimate + H2O (R03084, EC 4.2.1.10). Catalysed by 3-dehydroquinate dehydratase II: E6C60_1736.
4) 3-Dehydroshikimate <=> Shikimate. Shikimate + NADP+ <=> 3-Dehydroshikimate + NADPH + H+ (R02413, EC 1.1.1.25). Catalysed by shikimate dehydrogenase: E6C60_1413.
5) Shikimate <=> Shikimate 3-phosphate. ATP + Shikimate <=> ADP + Shikimate 3-phosphate (R02412, EC 2.7.1.71). Catalysed by shikimate kinase: E6C60_1606.
6) Shikimate 3-phosphate <=> 5-O-(1-Carboxyvinyl)-3-phosphoshikimate. Phosphoenolpyruvate + Shikimate 3-phosphate <=> Orthophosphate + 5-O-(1-Carboxyvinyl)-3-phosphoshikimate (R03460, EC 2.5.1.19). Catalysed by 3-phosphoshikimate 1-carboxyvinyltransferase: E6C60_1608.
7) 5-O-(1-Carboxyvinyl)-3-phosphoshikimate <=> Chorismate. 5-O-(1-Carboxyvinyl)-3-phosphoshikimate <=> Chorismate + Orthophosphate (R01714, EC 4.2.3.5). Catalysed by chorismate synthase: E6C60_1105.

## Reaction sequence 8
1) L-Aspartate <=> 4-Phospho-L-aspartate. Reaction R00480 (E6C60_1739, E6C60_2450), as in step 1 of reaction sequence 5.
2) 4-Phospho-L-aspartate <=> L-Aspartate 4-semialdehyde. Reaction R02291 (E6C60_2451), as in step 2 of reaction sequence 5.
3) L-Aspartate 4-semialdehyde <=> L-Homoserine. L-Homoserine + NAD+ <=> L-Aspartate 4-semialdehyde + NADH + H+ (R01773, EC 1.1.1.3). Catalysed by homoserine dehydrogenase: E6C60_1274. Alternatively: L-Homoserine + NADP+ <=> L-Aspartate 4-semialdehyde + NADPH + H+ (R01775, EC 1.1.1.3). Catalysed by homoserine dehydrogenase: E6C60_1274.
4) L-Homoserine <=> O-Phospho-L-homoserine. ATP + L-Homoserine <=> ADP + O-Phospho-L-homoserine (R01771, EC 2.7.1.39). Catalysed by homoserine kinase: E6C60_1276.
5) O-Phospho-L-homoserine <=> L-Threonine. O-Phospho-L-homoserine + H2O <=> L-Threonine + Orthophosphate (R01466, EC 4.2.3.1). Catalysed by threonine synthase: E6C60_1275.

## Reaction sequence 9 (genes listed for only part of it)
1) Geranylgeranyl diphosphate <=> Prephytoene diphosphate. 2 Geranylgeranyl diphosphate <=> Diphosphate + Prephytoene diphosphate (R02065, EC 2.5.1.32). Catalysed by 15-cis-phytoene synthase: E6C60_1950.
2) Prephytoene diphosphate <=> 15-cis-Phytoene. Prephytoene diphosphate <=> Diphosphate + 15-cis-Phytoene (R04218, EC 2.5.1.32). Catalysed by 15-cis-phytoene synthase: E6C60_1950.
3) 15-cis-Phytoene <=> 15,9'-dicis-Phytofluene. Reaction R09653. No gene is listed for this step.
4) 15,9'-dicis-Phytofluene <=> 9,15,9'-tricis-zeta-Carotene. Reaction R09654. No gene is listed for this step.
5) 9,15,9'-tricis-zeta-Carotene <=> 9,9'-dicis-zeta-Carotene. Reaction R09655. No gene is listed for this step.
6) 9,9'-dicis-zeta-Carotene <=> 7,9,9'-tricis-Neurosporene. Reaction R09656. No gene is listed for this step.
7) 7,9,9'-tricis-Neurosporene <=> 7,9,7',9'-tetracis-Lycopene. Reaction R09658. No gene is listed for this step.
8) 7,9,7',9'-tetracis-Lycopene <=> Lycopene. Reaction R07512. No gene is listed for this step.
9) From the product of step 2: 15-cis-Phytoene <=> all-trans-Phytofluene. 15-cis-Phytoene + Acceptor <=> all-trans-Phytofluene + Reduced acceptor (R09692, EC 1.3.99.28, 1.3.99.29, 1.3.99.31). Catalysed by phytoene desaturase: E6C60_1948, E6C60_1949.
10) all-trans-Phytofluene <=> all-trans-zeta-Carotene. all-trans-Phytofluene + Acceptor <=> all-trans-zeta-Carotene + Reduced acceptor (R04787, EC 1.3.99.28, 1.3.99.29, 1.3.99.31). Catalysed by phytoene desaturase: E6C60_1948, E6C60_1949.
11) all-trans-zeta-Carotene <=> all-trans-Neurosporene. all-trans-zeta-Carotene + Reduced acceptor + Oxygen <=> all-trans-Neurosporene + 2 H2O + Acceptor (R04798, EC 1.3.99.26, 1.3.99.28, 1.3.99.31). Catalysed by phytoene desaturase: E6C60_1948, E6C60_1949.
12) all-trans-Neurosporene <=> Lycopene. all-trans-Neurosporene + Reduced acceptor + Oxygen <=> Lycopene + Acceptor + 2 H2O (R04800, EC 1.3.99.26, 1.3.99.31). Catalysed by phytoene desaturase: E6C60_1948, E6C60_1949.

## Reaction sequence 10
1) L-Valine <=> 3-Methyl-2-oxobutanoic acid. Reaction R01214 (E6C60_2270), as in step 5 of reaction sequence 1.
2) 3-Methyl-2-oxobutanoic acid <=> 2-Dehydropantoate. 5,10-Methylenetetrahydrofolate + 3-Methyl-2-oxobutanoic acid + H2O <=> Tetrahydrofolate + 2-Dehydropantoate (R01226, EC 2.1.2.11). Catalysed by 3-methyl-2-oxobutanoate hydroxymethyltransferase: E6C60_1884.
3) 2-Dehydropantoate <=> (R)-Pantoate. (R)-Pantoate + NADP+ <=> 2-Dehydropantoate + NADPH + H+ (R02472, EC 1.1.1.169). Catalysed by 2-dehydropantoate 2-reductase: E6C60_1504.
4) New starting compound: L-Aspartate <=> beta-Alanine. L-Aspartate <=> beta-Alanine + CO2 (R00489, EC 4.1.1.11). Catalysed by aspartate 1-decarboxylase: E6C60_1886.
5) (R)-Pantoate + beta-Alanine <=> Pantothenate. ATP + (R)-Pantoate + beta-Alanine <=> AMP + Diphosphate + Pantothenate (R02473, EC 6.3.2.1). Catalysed by pantoate--beta-alanine ligase: E6C60_1885.

## Reaction sequence 11
1) 3-Methyl-2-oxobutanoic acid + Acetyl-CoA <=> alpha-Isopropylmalate. alpha-Isopropylmalate + CoA <=> Acetyl-CoA + 3-Methyl-2-oxobutanoic acid + H2O (R01213, EC 2.3.3.13). Catalysed by 2-isopropylmalate synthase: E6C60_2755, E6C60_3204.
2) alpha-Isopropylmalate <=> (2R,3S)-3-Isopropylmalate. alpha-Isopropylmalate <=> 2-Isopropylmaleate + H2O (R03968, EC 4.2.1.33). Catalysed by 3-isopropylmalate/(R)-2-methylmalate dehydratase large subunit: E6C60_1911; 3-isopropylmalate/(R)-2-methylmalate dehydratase small subunit: E6C60_1912. Then: (2R,3S)-3-Isopropylmalate <=> 2-Isopropylmaleate + H2O (R04001, EC 4.2.1.33). Catalysed by 3-isopropylmalate/(R)-2-methylmalate dehydratase large subunit: E6C60_1911; 3-isopropylmalate/(R)-2-methylmalate dehydratase small subunit: E6C60_1912.
3) (2R,3S)-3-Isopropylmalate => 4-Methyl-2-oxopentanoate. (2R,3S)-3-Isopropylmalate + NAD+ <=> (2S)-2-Isopropyl-3-oxosuccinate + NADH + H+ (R04426, EC 1.1.1.85). Catalysed by 3-isopropylmalate dehydrogenase: E6C60_1016, E6C60_3202. Then: 4-Methyl-2-oxopentanoate + CO2 <=> (2S)-2-Isopropyl-3-oxosuccinate (R01652). Non-enzymatic.

## Reaction sequence 12
1) D-Glucose 1-phosphate <=> dTDP-glucose. dTTP + D-Glucose 1-phosphate <=> Diphosphate + dTDP-glucose (R02328, EC 2.7.7.24). Catalysed by glucose-1-phosphate thymidylyltransferase: E6C60_1183, E6C60_3788.
2) dTDP-glucose <=> dTDP-4-oxo-6-deoxy-D-glucose. dTDP-glucose <=> dTDP-4-oxo-6-deoxy-D-glucose + H2O (R06513, EC 4.2.1.46). Catalysed by dTDP-glucose 4,6-dehydratase: E6C60_3786.
3) dTDP-4-oxo-6-deoxy-D-glucose <=> dTDP-4-dehydro-beta-L-rhamnose (R06514, EC 5.1.3.13). Catalysed by dTDP-4-dehydrorhamnose 3,5-epimerase: E6C60_3787.
4) dTDP-4-dehydro-beta-L-rhamnose <=> dTDP-L-rhamnose. dTDP-L-rhamnose + NADP+ <=> dTDP-4-dehydro-beta-L-rhamnose + NADPH + H+ (R02777, EC 1.1.1.133). Catalysed by dTDP-4-dehydrorhamnose reductase: E6C60_1193, E6C60_3785.

## Reaction sequence 13
1) Dimethylallyl diphosphate + Isopentenyl diphosphate <=> Geranyl diphosphate. Dimethylallyl diphosphate + Isopentenyl diphosphate <=> Diphosphate + Geranyl diphosphate (R01658, EC 2.5.1.1). Catalysed by geranylgeranyl diphosphate synthase, type II: E6C60_1759.
2) Geranyl diphosphate + Isopentenyl diphosphate <=> trans,trans-Farnesyl diphosphate. Geranyl diphosphate + Isopentenyl diphosphate <=> Diphosphate + trans,trans-Farnesyl diphosphate (R02003, EC 2.5.1.10). Catalysed by geranylgeranyl diphosphate synthase, type II: E6C60_1759.
3) trans,trans-Farnesyl diphosphate + Isopentenyl diphosphate <=> Geranylgeranyl diphosphate. trans,trans-Farnesyl diphosphate + Isopentenyl diphosphate <=> Diphosphate + Geranylgeranyl diphosphate (R02061, EC 2.5.1.29). Catalysed by geranylgeranyl diphosphate synthase, type II: E6C60_1759.

## Reaction sequence 14
1) L-Serine <=> O-Acetyl-L-serine. L-Serine + Acetyl-CoA <=> O-Acetyl-L-serine + CoA (R00586, EC 2.3.1.30). Catalysed by serine O-acetyltransferase: E6C60_3756.
2) O-Acetyl-L-serine + Hydrogen sulfide <=> L-Cysteine. O-Acetyl-L-serine + Hydrogen sulfide <=> L-Cysteine + Acetate (R00897, EC 2.5.1.47). Catalysed by cysteine synthase: E6C60_0068, E6C60_3998.

## Reaction sequence 15 (genes listed for only part of it)
1) L-Glutamate <=> L-Glutamyl-tRNA(Glu). tRNA(Glu) + L-Glutamate + ATP <=> L-Glutamyl-tRNA(Glu) + Diphosphate + AMP (R05578, EC 6.1.1.17). Catalysed by glutamyl-tRNA synthetase: E6C60_2385.
2) L-Glutamyl-tRNA(Glu) <=> (S)-4-Amino-5-oxopentanoate. Reaction R04109 (E6C60_1242), as in step 1 of reaction sequence 6.
3) (S)-4-Amino-5-oxopentanoate <=> 5-Aminolevulinate. Reaction R02272 (E6C60_0650, E6C60_1248), as in step 2 of reaction sequence 6.
4) 5-Aminolevulinate <=> Porphobilinogen. Reaction R00036 (E6C60_1247), as in step 3 of reaction sequence 6.
5) Porphobilinogen <=> Hydroxymethylbilane. Reaction R00084 (E6C60_1245), as in step 4 of reaction sequence 6.
6) Hydroxymethylbilane <=> Uroporphyrinogen III. Reaction R03165 (E6C60_3953, E6C60_1246), as in step 5 of reaction sequence 6.
7) Uroporphyrinogen III <=> Coproporphyrinogen III. Uroporphyrinogen III <=> Coproporphyrinogen III + 4 CO2 (R03197, EC 4.1.1.37). Catalysed by uroporphyrinogen decarboxylase: E6C60_2796.
8) Coproporphyrinogen III <=> Protoporphyrinogen IX. Reaction R03220 or R06895. No gene is listed for this step.
9) Protoporphyrinogen IX <=> Protoporphyrin. Protoporphyrinogen IX + 3 Oxygen <=> Protoporphyrin + 3 Hydrogen peroxide (R03222, EC 1.3.3.4). Catalysed by protoporphyrinogen/coproporphyrinogen III oxidase: E6C60_2267.
10) Protoporphyrin <=> Heme. Protoporphyrin + Fe2+ <=> Heme + 2 H+ (R00310, EC 4.98.1.1). Catalysed by protoporphyrin/coproporphyrin ferrochelatase: E6C60_2795.

## Reaction sequence 16
1) Chorismate <=> Anthranilate. Chorismate + Ammonia <=> Anthranilate + Pyruvate + H2O (R00985, EC 4.1.3.27). Catalysed by anthranilate synthase component I: E6C60_1854. Alternatively: Chorismate + L-Glutamine <=> Anthranilate + Pyruvate + L-Glutamate (R00986, EC 4.1.3.27). Catalysed by anthranilate synthase component I: E6C60_1854.
2) Anthranilate <=> N-(5-Phospho-D-ribosyl)anthranilate. N-(5-Phospho-D-ribosyl)anthranilate + Diphosphate <=> Anthranilate + 5-Phospho-alpha-D-ribose 1-diphosphate (R01073, EC 2.4.2.18). Catalysed by anthranilate phosphoribosyltransferase: E6C60_1855.
3) N-(5-Phospho-D-ribosyl)anthranilate <=> 1-(2-Carboxyphenylamino)-1-deoxy-D-ribulose 5-phosphate (R03509, EC 5.3.1.24). Catalysed by phosphoribosylanthranilate isomerase: E6C60_1857.
4) 1-(2-Carboxyphenylamino)-1-deoxy-D-ribulose 5-phosphate <=> Indoleglycerol phosphate. 1-(2-Carboxyphenylamino)-1-deoxy-D-ribulose 5-phosphate <=> Indoleglycerol phosphate + CO2 + H2O (R03508, EC 4.1.1.48). Catalysed by indole-3-glycerol phosphate synthase: E6C60_1856.
5) Indoleglycerol phosphate <=> L-Tryptophan. L-Serine + Indoleglycerol phosphate <=> L-Tryptophan + D-Glyceraldehyde 3-phosphate + H2O (R02722, EC 4.2.1.20). Catalysed by tryptophan synthase alpha chain: E6C60_1859; tryptophan synthase beta chain: E6C60_1858.

## Reaction sequence 17 (genes listed for only part of it)
1) Ammonia <=> L-Glutamine. ATP + L-Glutamate + Ammonia <=> ADP + Orthophosphate + L-Glutamine (R00253, EC 6.3.1.2). Catalysed by glutamine synthetase: E6C60_1981, E6C60_3144.
2) L-Glutamine <=> Carbamoyl phosphate. 2 ATP + L-Glutamine + HCO3- + H2O <=> 2 ADP + Orthophosphate + L-Glutamate + Carbamoyl phosphate (R00575, EC 6.3.5.5). Catalysed by carbamoyl-phosphate synthase large subunit: E6C60_1550; carbamoyl-phosphate synthase small subunit: E6C60_1549.
3) Carbamoyl phosphate <=> L-Citrulline. Carbamoyl phosphate + L-Ornithine <=> Orthophosphate + L-Citrulline (R01398, EC 2.1.3.3). Catalysed by ornithine carbamoyltransferase: E6C60_3839.
4) L-Citrulline <=> N-(L-Arginino)succinate. ATP + L-Citrulline + L-Aspartate <=> AMP + Diphosphate + N-(L-Arginino)succinate (R01954, EC 6.3.4.5). Catalysed by argininosuccinate synthase: E6C60_3838.
5) N-(L-Arginino)succinate <=> L-Arginine. N-(L-Arginino)succinate <=> Fumarate + L-Arginine (R01086, EC 4.3.2.1). Catalysed by argininosuccinate lyase: E6C60_3837.
6) L-Arginine <=> CO2 + Ammonia. Reaction R13308. No gene is listed for this step.

## Reaction sequence 18 (genes listed for only part of it)
1) Acetyl-CoA + Oxaloacetate <=> Citrate. Citrate + CoA <=> Acetyl-CoA + H2O + Oxaloacetate (R00351, EC 2.3.3.1, 2.3.3.5). Catalysed by citrate synthase: E6C60_2854.
2) Citrate <=> cis-Aconitate. Citrate <=> cis-Aconitate + H2O (R01325, EC 4.2.1.3). Catalysed by aconitate hydratase: E6C60_0642.
3) cis-Aconitate <=> Isocitrate. Isocitrate <=> cis-Aconitate + H2O (R01900, EC 4.2.1.3). Catalysed by aconitate hydratase: E6C60_0642.
4) Isocitrate <=> Glyoxylate. Reaction R00479. No gene is listed for this step.
5) Acetyl-CoA + Glyoxylate => (S)-Malate. Reaction R00472 or R00473 then R10612. No gene is listed for this step.
6) (S)-Malate <=> Oxaloacetate. (S)-Malate + NAD+ <=> Oxaloacetate + NADH + H+ (R00342, EC 1.1.1.37). Catalysed by malate dehydrogenase: E6C60_2852.

## Reaction sequence 19
1) Chorismate <=> Prephenate (R01715, EC 5.4.99.5). Catalysed by chorismate mutase: E6C60_1853; chorismate mutase: E6C60_1272.
2) Prephenate <=> Phenylpyruvate. Prephenate <=> Phenylpyruvate + H2O + CO2 (R01373, EC 4.2.1.51). Catalysed by prephenate dehydratase: E6C60_1277.
3) Phenylpyruvate <=> L-Phenylalanine. L-Phenylalanine + 2-Oxoglutarate <=> Phenylpyruvate + L-Glutamate (R00694, EC 2.6.1.9). Catalysed by histidinol-phosphate aminotransferase: E6C60_1860.

## Reaction sequence 20 (genes listed for only part of it)
1) D-Glucose 1-phosphate <=> ADP-glucose. ATP + D-Glucose 1-phosphate <=> Diphosphate + ADP-glucose (R00948, EC 2.7.7.27). Catalysed by glucose-1-phosphate adenylyltransferase: E6C60_1216, E6C60_1217, E6C60_2087.
2) ADP-glucose <=> Amylose. ADP-glucose + Amylose <=> ADP + Amylose (R02421, EC 2.4.1.21). Catalysed by starch synthase: E6C60_2089.
3) Amylose <=> Starch (R02110, EC 2.4.1.18). Catalysed by 1,4-alpha-glucan branching enzyme: E6C60_2088.
4) Starch <=> Maltodextrin. Reaction R11261. No gene is listed for this step.
5) Maltodextrin <=> 1-alpha-D-[(1->4)-alpha-D-Glucosyl](n-1)-alpha-D-glucopyranoside. Reaction R01824. No gene is listed for this step.
6) 1-alpha-D-[(1->4)-alpha-D-Glucosyl](n-1)-alpha-D-glucopyranoside <=> alpha,alpha-Trehalose. Reaction R11256. No gene is listed for this step.

## Further reactions
trans-Anhydromevalonate 5-phosphate <=> Isopentenyl phosphate. trans-Anhydromevalonate 5-phosphate <=> Isopentenyl phosphate + CO2 (R12895, EC 4.1.1.126). Catalysed by flavin prenyltransferase: E6C60_1846.
2-Phosphoglycolate <=> Glycolate. 2-Phosphoglycolate + H2O <=> Glycolate + Orthophosphate (R01334, EC 3.1.3.18). Catalysed by phosphoglycolate phosphatase: E6C60_1347, E6C60_1353, E6C60_1944, E6C60_2881.
Glycolate + Oxygen <=> Glyoxylate + Hydrogen peroxide (R00475, EC 1.1.3.15). Catalysed by glycolate dehydrogenase FAD-linked subunit: E6C60_0216; glycolate dehydrogenase iron-sulfur subunit: E6C60_0217.
Hydrogen peroxide <=> Oxygen. 2 Hydrogen peroxide <=> Oxygen + 2 H2O (R00009, EC 1.11.1.6). Catalysed by catalase: E6C60_3954, E6C60_3982.
Glyoxylate + L-Glutamate <=> 2-Oxoglutarate + Glycine. Glycine + 2-Oxoglutarate <=> Glyoxylate + L-Glutamate (R00372, EC 2.6.1.-). Catalysed by 2-aminoadipate transaminase: E6C60_3128.
Glycine <=> L-Serine. 5,10-Methylenetetrahydrofolate + Glycine + H2O <=> Tetrahydrofolate + L-Serine (R00945, EC 2.1.2.1). Catalysed by glycine hydroxymethyltransferase: E6C60_3912.
Glycine <=> Ammonia. Glycine + Tetrahydrofolate + NAD+ <=> 5,10-Methylenetetrahydrofolate + Ammonia + CO2 + NADH + H+ (R01221, EC 1.4.1.27). Catalysed by dihydrolipoyl dehydrogenase: E6C60_1770, E6C60_2074.
Demethylmenaquinol <=> Menaquinol. Demethylmenaquinol + S-Adenosyl-L-methionine <=> Menaquinol + S-Adenosyl-L-homocysteine (R09736, EC 2.1.1.163). Catalysed by demethylmenaquinone methyltransferase / 2-methoxy-6-polyprenyl-1,4-benzoquinol methylase: E6C60_1844.
4-Hydroxybenzoate + all-trans-Polyprenyl diphosphate <=> 4-Hydroxy-3-polyprenylbenzoate. all-trans-Polyprenyl diphosphate + 4-Hydroxybenzoate <=> 4-Hydroxy-3-polyprenylbenzoate + Diphosphate (R05000, EC 2.5.1.39). Catalysed by 4-hydroxybenzoate polyprenyltransferase: E6C60_1845.
4-Hydroxy-3-polyprenylbenzoate <=> 2-Polyprenylphenol. 2-Polyprenylphenol + CO2 <=> 4-Hydroxy-3-polyprenylbenzoate (R04985, EC 4.1.1.98). Catalysed by 4-hydroxy-3-polyprenylbenzoate decarboxylase: E6C60_2136; flavin prenyltransferase: E6C60_1846.
2-Methoxy-6-all-trans-polyprenyl-1,4-benzoquinol <=> 5-Methoxy-2-methyl-3-(all-trans-polyprenyl)benzene-1,4-diol. S-Adenosyl-L-methionine + 2-Methoxy-6-all-trans-polyprenyl-1,4-benzoquinol <=> S-Adenosyl-L-homocysteine + 5-Methoxy-2-methyl-3-(all-trans-polyprenyl)benzene-1,4-diol (R09737, EC 2.1.1.201). Catalysed by demethylmenaquinone methyltransferase / 2-methoxy-6-polyprenyl-1,4-benzoquinol methylase: E6C60_1844.
D-Fructose 6-phosphate <=> D-Mannose 6-phosphate. D-Mannose 6-phosphate <=> D-Fructose 6-phosphate (R00772, EC 5.3.1.8). Catalysed by mannose-6-phosphate isomerase: E6C60_0832, E6C60_3219; mannose-1-phosphate guanylyltransferase / mannose-6-phosphate isomerase: E6C60_0576, E6C60_2336, E6C60_3363.
D-Mannose 1-phosphate <=> GDP-mannose. GTP + D-Mannose 1-phosphate <=> Diphosphate + GDP-mannose (R00885, EC 2.7.7.13). Catalysed by mannose-1-phosphate guanylyltransferase: E6C60_3797; mannose-1-phosphate guanylyltransferase / mannose-6-phosphate isomerase: E6C60_0576, E6C60_2336, E6C60_3363.
Anthraniloyl-CoA <=> 2-Methylquinolin-4-ol. Anthraniloyl-CoA + 2 Malonyl-CoA <=> 2-Methylquinolin-4-ol + 3 CO2 + 3 CoA (R12049, EC 2.3.1.-). Catalysed by acyl carrier protein: E6C60_2548.
Indoleglycerol phosphate <=> Indole. Indoleglycerol phosphate <=> Indole + D-Glyceraldehyde 3-phosphate (R02340, EC 4.2.1.20). Catalysed by tryptophan synthase alpha chain: E6C60_1859; tryptophan synthase beta chain: E6C60_1858.
L-Methionine <=> S-Adenosyl-L-methionine. Orthophosphate + Diphosphate + S-Adenosyl-L-methionine <=> ATP + L-Methionine + H2O (R00177, EC 2.5.1.6). Catalysed by S-adenosylmethionine synthetase: E6C60_3877.
O-Phospho-L-serine <=> N-[(2S)-2-Amino-2-carboxyethyl]-L-glutamate. O-Phospho-L-serine + L-Glutamate <=> N-[(2S)-2-Amino-2-carboxyethyl]-L-glutamate + Orthophosphate (R11705, EC 2.5.1.140). Catalysed by N-(2-amino-2-carboxyethyl)-L-glutamate synthase: E6C60_3193.
L-2,3-Diaminopropanoate <=> N3-Fumaroyl-L-2,3-diaminopropanoate. ATP + Fumarate + L-2,3-Diaminopropanoate <=> AMP + Diphosphate + N3-Fumaroyl-L-2,3-diaminopropanoate (R10940, EC 6.3.2.46). Catalysed by fumarate---(S)-2,3-diaminopropanoate ligase: E6C60_3194.
Fe-coproporphyrin III <=> Heme. Fe-coproporphyrin III + 2 Hydrogen peroxide <=> Heme + 2 CO2 + 4 H2O (R11522, EC 1.3.98.5). Catalysed by hydrogen peroxide-dependent heme synthase: E6C60_3442.
L-Arogenate <=> L-Phenylalanine. L-Arogenate <=> L-Phenylalanine + H2O + CO2 (R00691, EC 4.2.1.51). Catalysed by prephenate dehydratase: E6C60_1277.
trans,trans-Farnesyl diphosphate <=> di-trans,poly-cis-Undecaprenyl diphosphate. trans,trans-Farnesyl diphosphate + 8 Isopentenyl diphosphate <=> di-trans,poly-cis-Undecaprenyl diphosphate + 8 Diphosphate (R06447, EC 2.5.1.31). Catalysed by undecaprenyl diphosphate synthase: E6C60_2473.
trans,trans-Farnesyl diphosphate <=> all-trans-Heptaprenyl diphosphate. trans,trans-Farnesyl diphosphate + 4 Isopentenyl diphosphate <=> all-trans-Heptaprenyl diphosphate + 4 Diphosphate (R09247, EC 2.5.1.30). Catalysed by heptaprenyl diphosphate synthase component 1: E6C60_1843; heptaprenyl diphosphate synthase component 2: E6C60_1848.

The pathway described above: Biosynthesis of secondary metabolites - Paenibacillus algicola
KEGG pathway palo01110
Class: Pathway map
